AGORA2 Enterococcus faecium HF50105: Glutamate metabolism
Organism: Enterococcus faecium HF50105
6 reactions and 6 genes.

- D-Glutamate <=> L-glutamate in the cytosol. glutamate racemase (EC 5.1.1.3), encoded by 1157481.3.1256.peg.
- 2-Oxoglutarate + L-alanine <=> L-glutamate + Pyruvate in the cytosol. L-Alanine Transaminase (EC 2.6.1.2), encoded by 1157481.3.1374.peg.
- ATP + L-glutamate + Ammonium => ADP + L-glutamine + H+ + phosphate in the cytosol. Glutamine Synthetase (EC 6.3.1.2), encoded by 1157481.3.1715_18.peg.
- L-glutamine + H2O => L-glutamate + Ammonium in the cytosol. glutaminase (EC 1.4.1.13, 1.4.7.1, 3.5.1.2, 3.5.1.38, 4.3.3.6, 6.3.4.2, 6.3.5.2, 6.3.5.4, 6.3.5.5), encoded by 1157481.3.1078.peg.
- L-glutamate + H+ => 4-Aminobutanoate + CO2 in the cytosol. Glutamate Decarboxylase (EC 4.1.1.15), encoded by SQY_RS04550.
- L-glutamate + H2O + NADP+ <=> 2-Oxoglutarate + H+ + NADPH + Ammonium in the cytosol. glutamate dehydrogenase (NADP) (EC 1.4.1.4), encoded by 1157481.3.803_8.peg.